One subsystem of Gut microbiome atlas model msp_1093, a genome-scale metabolic model of [Clostridium] sp. 27 14 (metagenomic species pangenome msp_1093): 4 reactions.
The model file names no subsystems; reactions are grouped by the subsystem or pathway that their identifiers have in BiGG, VMH, KEGG or MetaCyc, so a group may be only a fragment of its pathway.

1. Nitrile aminohydrolase, EC 3.5.5.1, 3.5.5.2, 3.5.5.5, 3.5.5.7
   2 H2O + R-CN ⇌ NH3 + Carboxylic acid  (cytosol)

2. ATP:carbamate phosphotransferase, EC 2.7.2.2
   ADP + Carbamoylphosphate → ATP + H+ + Carbamate  (cytosol)

3. Ferrocytochrome-c:oxygen oxidoreductase, EC 1.7.2.1
   2 H+ + Nitrite + Cytochrome c2+ → H2O + Cytochrome c3+ + NO  (cytosol)

4. ammonia:ferricytochrome-c oxidoreductase, EC 1.7.2.2
   2 H2O + NH3 + 6 Cytochrome c3+ → 8 H+ + Nitrite + 6 Cytochrome c2+  (cytosol)

Subsystem: Nitrogen metabolism